One subsystem of SsalmonicidaATCC50377 (maureencarey/paradigm), a genome-scale metabolic model of an organism or community that the file does not name: 4 reactions and 9 genes.
The model file names no subsystems; reactions are grouped by the subsystem or pathway that their identifiers have in BiGG, VMH, KEGG or MetaCyc, so a group may be only a fragment of its pathway.

- H+ + Nicotinamide adenine dinucleotide phosphate - reduced + Oxidized thioredoxin → Nicotinamide adenine dinucleotide phosphate + Reduced thioredoxin in the cytoplasm. Thioredoxin reductase (NADPH) (EC 1.8.1.9, 1.6.4.5), encoded by SS50377_12066-t26_1-p1 or SS50377_14835-t26_1-p1.
- 5 H+ + 3 Nicotinamide adenine dinucleotide - reduced + Nitrite → 2 H2O + 3 Nicotinamide adenine dinucleotide + Ammonium in the cytoplasm. Nitrite Reductase (NADH) (EC 1.7.1.4, 1.7.1.15), encoded by SS50377_13934-t26_1-p1 or SS50377_14284-t26_1-p1.
- ATP [cytoplasm] + Calcium [extracellular] + H2O [cytoplasm] → ADP [cytoplasm] + Calcium [cytoplasm] + H+ [cytoplasm] + Phosphate [cytoplasm]. Calcium transport via ABC system (EC 3.6.3.8), encoded by SS50377_13502-t26_1-p1 or SS50377_16656-t26_1-p1.
- ADP [cytoplasm] + 4 H+ [extracellular] + Phosphate [cytoplasm] → ATP [cytoplasm] + H2O [cytoplasm] + 3 H+ [cytoplasm]. ATP synthase (four protons for one ATP) (EC 3.6.3.14), encoded by (SS50377_11106-t26_1-p1 and SS50377_13022-t26_1-p1 and SS50377_16994-t26_1-p1) or (SS50377_13022-t26_1-p1 and SS50377_16994-t26_1-p1).

Subsystem: Oxidative Phosphorylation